KBase model GCF_000980835.1, a genome-scale metabolic model of Corynebacterium kutscheri: subsystems with one or two reactions
The model file names no subsystems; reactions are grouped by the subsystem or pathway that their identifiers have in BiGG, VMH, KEGG or MetaCyc, so a group may be only a fragment of its pathway.

- H2O + H+ + 2-Phenylacetamide <-> NH3 + PACT in the cytosol. 2-phenylacetamide amidohydrolase (EC 3.5.1.4), encoded by UL82_RS09255.
- 2-Oxoglutarate + L-Phenylalanine <-> L-Glutamate + Phenylpyruvate in the cytosol. L-Phenylalanine:2-oxoglutarate aminotransferase (EC 2.6.1.1, 2.6.1.5, 2.6.1.57), encoded by UL82_RS06635.
Subsystem: Phenylalanine metabolism

- H2O + PPi -> 2 Phosphate + H+ in the cytosol. diphosphate phosphohydrolase (EC 3.6.1.1), encoded by UL82_RS02460.
Subsystem: (aminomethyl)phosphonate degradation

- H2S2O3 + O-Acetyl-L-serine + trdrd -> Acetate + H+ + Sulfite + L-Cysteine + trdox in the cytosol. O3-acetyl-L-serine:thiosulfate 2-amino-2-carboxyethyltransferase (reducing, L-cysteine-forming) (EC 2.5.1.47, 2.5.1.49), encoded by UL82_RS02855.
Subsystem: Cysteine Metabolism

- ATP + Acetate <-> ADP + Acetylphosphate in the cytosol. ATP:acetate phosphotransferase (EC 2.7.2.1, 2.7.2.15), encoded by UL82_RS09125.
- Phosphate + Acetyl-CoA <-> CoA + Acetylphosphate in the cytosol. acetyl-CoA:phosphate acetyltransferase (EC 2.3.1.8), encoded by UL82_RS09130.
Subsystem: Taurine and hypotaurine metabolism

- H2O [cytosol] -> H2O [extracellular space]. H2Ot5, no gene assigned.
- L-Glutamate [extracellular space] + H+ [extracellular space] <-> L-Glutamate [cytosol] + H+ [cytosol]. GLUt2, encoded by UL82_RS01460.
Subsystem: Transport, Vacuolar

- H2O + Inositol 1-phosphate -> Phosphate + L-Inositol in the cytosol. 1D-myo-Inositol 1-phosphate phosphohydrolase (EC 3.1.3.25), encoded by UL82_RS05885.
- H2O + Inositol 4-phosphate -> Phosphate + L-Inositol in the cytosol. 1D-myo-Inositol 4-phosphate phosphohydrolase (EC 3.1.3.25), encoded by UL82_RS05885.
Subsystem: Inositol phosphate metabolism

- S-Dihydroorotate + Menaquinone 8 -> Orotate + Menaquinol 8 in the cytosol. dihydroorotic acid (menaquinone-8) (EC 1.3.3.1), encoded by UL82_RS05135.
Subsystem: Purine and Pyrimidine Biosynthesis

- 0.5 O2 + H+ + Precorrin 3A <-> Precorrin 3B in the cytosol. Precorrin 3A + Oxygen <=> Precorrin 3B, encoded by UL82_RS04970.
Subsystem: Vitamin B12 metabolism

- NADH + FMN + 2 H+ -> NAD + FMNH2 in the cytosol. FMNH2:NAD+ oxidoreductase (EC 1.5.1.-, 1.5.1.29, 1.5.1.39), encoded by UL82_RS05645 and UL82_RS06445.
Subsystem: Butirosin and neomycin biosynthesis

- Isopentenyldiphosphate + all-trans-Hexaprenyl diphosphate -> PPi + H+ + all-trans-Heptaprenyl diphosphate in the cytosol. trans-hexaprenyltranstransferase (EC 2.5.1.-, 2.5.1.30), encoded by UL82_RS01345.
Subsystem: Teichoic acid biosynthesis

- Sedoheptulose 1,7-bisphosphate <-> Glycerone-phosphate + D-Erythrose4-phosphate in the cytosol. Sedoheptulose 1,7-bisphosphate D-glyceraldehyde-3-phosphate-lyase (EC 4.1.2.-, 4.1.2.13), encoded by UL82_RS09175.
- D-fructose-6-phosphate + Glyceraldehyde3-phosphate <-> D-Xylulose5-phosphate + D-Erythrose4-phosphate in the cytosol. D-Fructose 6-phosphate:D-glyceraldehyde-3-phosphate glycolaldehyde transferase (EC 2.2.1.1), encoded by UL82_RS05365.
Subsystem: Carbon fixation in photosynthetic organisms

- ATP + NH3 + Undecaprenyl-diphospho-N-acetylmuramoyl-(N-acetylglucosamine)-L-alanyl-D-glutamyl-L-lysyl-D-alanyl-D-alanine -> ADP + Phosphate + H+ + Undecaprenyl-diphospho-N-acetylmuramoyl-(N-acetylglucosamine)-L-alanyl-D-glutaminyl-L-lysyl-D-alanyl-D-alanine in the cytosol. Undecaprenyl-diphospho-N-acetylmuramoyl-(N-acetylglucosamine)- (EC 6.3.1.2), encoded by UL82_RS03800 and UL82_RS07095.
Subsystem: Peptidoglycan Metabolism

- H2O + Benzamide -> NH3 + Benzoate in the cytosol. Acylamide aminohydrolase (EC 3.5.1.4), encoded by UL82_RS09255.
Subsystem: Aminobenzoate degradation

- UTP + Glucose-1-phosphate <-> PPi + UDP-glucose in the cytosol. UTP:alpha-D-glucose-1-phosphate uridylyltransferase (EC 2.7.7.9), encoded by UL82_RS08180.
Subsystem: Pentose and glucuronate interconversions

- D-Glucose [extracellular space] + H+ [extracellular space] <-> D-Glucose [cytosol] + H+ [cytosol]. D-glucose transport in via proton symport, encoded by UL82_RS08215.
Subsystem: 1,3-propanediol biosynthesis (engineered)

- ATP + Lipoate <-> PPi + Lipoyl-AMP in the cytosol. ATP:lipoate adenylyltransferase (EC 2.7.7.63), encoded by UL82_RS07425.
Subsystem: Lipoic acid metabolism

- 2 H+ + 2 O2- -> O2 + H2O2 in the cytosol. Superoxide:superoxide oxidoreductase (EC 1.15.1.1), encoded by UL82_RS09225 or UL82_RS09890.
Subsystem: superoxide radicals degradation

- H2O + GTP -> Formate + H+ + 7,8-Dihydroneopterin 3'-triphosphate in the cytosol. GTP 7,8-8,9-dihydrolase (EC 3.5.4.16), encoded by UL82_RS02485.
- 1-4-Dihydroxy-2-naphthoate + Farnesylfarnesylgeraniol -> CO2 + PPi + 2-Demethylmenaquinol 8 in the cytosol. 1,4-dihydroxy-2-naphthoate octaprenyltransferase (EC 2.5.1.74), no gene assigned.
Subsystem: superpathway of chorismate metabolism

- L-Malate + Ubiquinone-8 -> Oxaloacetate + Ubiquinol-8 in the cytosol. FAD-dependent malate dehydrogenase (EC 1.1.5.4, 1.1.99.16), encoded by UL82_RS06305.
Subsystem: TCA cycle VII (acetate-producers)

- 2-Oxo-6-aminocaproate -> H2O + H+ + delta1-Piperideine-2-carboxylate in the cytosol. 6-Amino-2-oxohexanoate cyclation, no gene assigned.
Subsystem: Lysine degradation

- H2O + NAD + Glyoxalate <-> NADH + 2 H+ + Oxalate in the cytosol. aldehyde dehydrogenase (glyoxylate, NAD), encoded by UL82_RS09275.
- 2 H2O2 -> 2 H2O + O2 in the cytosol. hydrogen-peroxide:hydrogen-peroxide oxidoreductase (EC 1.11.1.21, 1.11.1.6), encoded by UL82_RS00765.
Subsystem: Glyoxylate and dicarboxylate metabolism

- Phosphate + Propionyl-CoA <-> CoA + Propionyl phosphate in the cytosol. propanoyl-CoA:phosphate propanoyltransferase (EC 2.3.1.-, 2.3.1.222, 2.3.1.8), encoded by UL82_RS09130.
- ATP + Propionate <-> ADP + Propionyl phosphate in the cytosol. ATP:propanoate phosphotransferase (EC 2.7.2.1, 2.7.2.15), encoded by UL82_RS09125.
Subsystem: Propanoate metabolism

- H2O + Cys-Gly <-> Glycine + L-Cysteine in the cytosol. L-cysteinylglycine dipeptidase (EC 3.4.11.1, 3.4.11.2, 3.4.11.23), encoded by (UL82_RS06330 and UL82_RS01760) or UL82_RS07040 or UL82_RS05565 or (UL82_RS03290 and UL82_RS09680).
- L-Glutamate + Cys-Gly -> H2O + GSH in the cytosol. glutathione gamma-glutamylaminopeptidase (EC 2.3.2.2, 3.4.19.13), no gene assigned.
Subsystem: Glutathione metabolism

- NADP + L-Idonate <-> NADPH + H+ + 5-Dehydrogluconate in the cytosol. L-Idonate:NADP oxidoreductase (EC 1.1.1.128, 1.1.1.264), encoded by UL82_RS10240.
- NAD + L-Idonate <-> NADH + H+ + 5-Dehydrogluconate in the cytosol. L-Idonate:NAD oxidoreductase (EC 1.1.1.264, 1.1.1.366), encoded by UL82_RS10240.
Subsystem: L-idonate degradation

- NAD + 6-Phospho-D-gluconate <-> NADH + CO2 + D-Ribulose5-phosphate in the cytosol. rxn11040 (EC 1.1.1.343, 1.1.1.44), encoded by UL82_RS04890.
Subsystem: heterolactic fermentation

- ADP [cytosol] + Phosphate [cytosol] + 4 H+ [extracellular space] <-> H2O [cytosol] + ATP [cytosol] + 3 H+ [cytosol]. F(1)-ATPase (EC 3.6.3.14, 7.1.2.2), encoded by UL82_RS07210 and UL82_RS07205 and UL82_RS07200 and UL82_RS07220 and UL82_RS07240 and UL82_RS07215.
Subsystem: ATP biosynthesis

- S-Adenosyl-L-methionine + 8-Amino-7-oxononanoate <-> 7-8-Diaminononanoate + S-Adenosyl-4-methylthio-2-oxobutanoate in the cytosol. S-Adenosyl-L-methionine:8-amino-7-oxononanoate aminotransferase (EC 2.6.1.62), encoded by UL82_RS00195.
- ATP + CO2 + 7-8-Diaminononanoate -> ADP + Phosphate + 3 H+ + Dethiobiotin in the cytosol. 7,8-Diaminononanoate:carbon-dioxide cyclo-ligase (EC 6.3.3.3), encoded by UL82_RS00190.
Subsystem: Biotin metabolism

- H2O + Arbutin-6P <-> D-glucose-6-phosphate + Quinol in the cytosol. Arbutin 6-phosphate glucohydrolase (EC 3.2.1.86), encoded by UL82_RS10170.
- Maltose + Maltohexaose <-> D-Glucose + Maltoheptaose in the cytosol. Amylomaltase (maltohexaose) (EC 2.4.1.25), encoded by UL82_RS03605.
Subsystem: Alternate Carbon Metabolism

- H2O + Salicin-6P -> D-glucose-6-phosphate + Saligenin in the cytosol. 6-phospho-beta-glucosidase, encoded by UL82_RS10170.
Subsystem: Carbohydrates and related molecules

- S-Adenosyl-L-methionine + UroporphyrinogenIII <-> S-Adenosyl-homocysteine + H+ + Precorrin 1 in the cytosol. S-adenosyl-L-methionine:uroporphyrinogen-III C-methyltransferase (EC 2.1.1.107), encoded by UL82_RS06280 and UL82_RS01230.
- S-Adenosyl-L-methionine + Precorrin 1 <-> S-Adenosyl-homocysteine + Precorrin 2 in the cytosol. S-adenosyl-L-methionine:precorrin-1 C-methyltransferase (EC 2.1.1.107), encoded by UL82_RS06280 and UL82_RS01230.
Subsystem: adenosylcobalamin biosynthesis II (aerobic)

- L-Alanine <-> D-Alanine in the cytosol. alanine racemase (EC 5.1.1.1), encoded by UL82_RS01910.
- ATP + 2 D-Alanine -> ADP + Phosphate + H+ + Ala-Ala in the cytosol. D-AlanineD-Alanine ligase (ADP-forming) (EC 6.3.2.4), no gene assigned.
Subsystem: D-Alanine metabolism

- ATP + CoA + Acetoacetate -> PPi + AMP + H+ + Acetoacetyl-CoA in the cytosol. Acetoacetate:CoA ligase (AMP-forming) (EC 6.2.1.16), encoded by UL82_RS03610 and UL82_RS05275 and UL82_RS00725 and UL82_RS01150.
Subsystem: Butanoate metabolism

- NADH + H+ + Ubiquinone-8 -> NAD + Ubiquinol-8 in the cytosol. dihydronicotinamide adenine dinucleotide-coenzyme Q reductase (EC 1.6.5.2, 1.6.5.3, 1.6.5.9), encoded by UL82_RS04910 and UL82_RS00250.
- Succinate + Ubiquinone-8 <-> Fumarate + Ubiquinol-8 in the cytosol. fumarate reductase complex (i.e. FRD, involved in anaerobic respiration, repressed in aerobic respiration) (EC 1.3.5.1, 1.3.99.1), encoded by UL82_RS01095 or (UL82_RS01100 and UL82_RS01095).
Subsystem: aerobic respiration I (cytochrome c)

- Isopentenyldiphosphate + Geranylgeranyl diphosphate -> PPi + H+ + pendp in the cytosol. geranylgeranyl-diphosphate:isopentenyl-diphosphate transtransferase (EC 2.5.1.81), encoded by UL82_RS01345.
Subsystem: ophiobolin F biosynthesis

- UDP-N-acetylglucosamine + Undecaprenylphosphate <-> UMP + Undecaprenyl diphospho N-acetyl-glucosamine in the cytosol. UDP-N-acetyl-D-glucosamine:undecaprenyl-phosphate N-acetyl-D-glucosamine phosphotransferase (EC 2.7.8.33), encoded by UL82_RS07245.
Subsystem: enterobacterial common antigen biosynthesis

- Isopentenyldiphosphate + pendp -> PPi + H+ + all-trans-Hexaprenyl diphosphate in the cytosol. PPTT (EC 2.5.1.-, 2.5.1.33), encoded by UL82_RS01345.
Subsystem: Quinone Biosynthesis

- H+ + 4-Carboxymuconolactone -> CO2 + 3-oxoadipate-enol-lactone in the cytosol. 4-Carboxymuconolactone carboxy-lyase (EC 4.1.1.44), encoded by UL82_RS09440.
Subsystem: Benzoate degradation

- ATP + CoA + ocdca -> PPi + AMP + H+ + strcoa in the cytosol. acyl-coenzyme A ligase (EC 6.2.1.3), encoded by UL82_RS03610 and UL82_RS05275 and UL82_RS00725 and UL82_RS01150.
- ATP + CoA + Myristic acid -> PPi + AMP + H+ + Myristoyl-CoA in the cytosol. acyl-coenzyme A ligase (EC 6.2.1.3), encoded by UL82_RS03610 and UL82_RS00725 and UL82_RS05275 and UL82_RS01150.
Subsystem: long-chain fatty acid activation

- HMG-CoA <-> Acetyl-CoA + Acetoacetate in the cytosol. (S)-3-hydroxy-3-methylglutaryl-CoA acetoacetate-lyase (acetyl-CoA-forming) (EC 4.1.3.4), encoded by UL82_RS08275.
Subsystem: Synthesis and degradation of ketone bodies

- Fumarate + FADH2 -> FAD + Succinate + H+ in the cytosol. Succinate:(acceptor) oxidoreductase (EC 1.3.99.1), encoded by UL82_RS01100 and UL82_RS01095.
Subsystem: Carbon fixation pathways in prokaryotes

- NAD + CoA + 2-Oxoglutarate <-> NADH + CO2 + Succinyl-CoA in the cytosol. 2-Oxoglutarate dehydrogenase complex (EC 1.2.1.M9, 1.2.4.2, 1.8.1.4), encoded by UL82_RS07475 or UL82_RS07475.
Subsystem: superpathway of cytosolic glycolysis (plants), pyruvate dehydrogenase and TCA cycle

- H2O + Acrylamide -> NH3 + Acrylate in the cytosol. AMID5 (EC 3.5.1.4), encoded by UL82_RS09255.
Subsystem: Styrene degradation

- UDP-glucose + D-glucose-6-phosphate <-> UDP + Trehalose 6-phosphate in the cytosol. UDPglucose:D-glucose-6-phosphate 1-alpha-D-glucosyltransferase (EC 2.4.1.15), encoded by UL82_RS02620.
Subsystem: trehalose biosynthesis I

- AMP + Triphosphate <-> ADP + PPi in the cytosol. adenylate kinase (Inorganic triphosphate), encoded by UL82_RS01755.
Subsystem: Nucleotide Metabolism

- S-Dihydroorotate + Ubiquinone-8 -> Orotate + Ubiquinol-8 in the cytosol. (S)-dihydroorotate:quinone oxidoreductase (EC 1.3.3.1, 1.3.5.2), encoded by UL82_RS05135.
Subsystem: superpathway of histidine, purine, and pyrimidine biosynthesis

- (S)-3-Hydroxybutyryl-CoA <-> H2O + Crotonyl-CoA in the cytosol. (S)-3-Hydroxybutanoyl-CoA hydro-lyase (EC 4.2.1.-, 4.2.1.17, 4.2.1.55), encoded by UL82_RS08415.
Subsystem: Fatty Acid Degradation

- H2O + Indole-3-acetamide -> NH3 + Indoleacetate in the cytosol. Indole-3-acetamide amidohydrolase (EC 3.5.1.4), encoded by UL82_RS09255.
Subsystem: Tryptophan metabolism

- NADP + H+ + Reducedferredoxin <-> NADPH + Oxidizedferredoxin in the cytosol. Ferredoxin:NADP+ oxidoreductase (EC 1.18.1.2), encoded by UL82_RS09135.
Subsystem: Respiration

- ATP + Sedoheptulose7-phosphate <-> ADP + H+ + Sedoheptulose 1,7-bisphosphate in the cytosol. ATP:Sedoheptulose 7-phosphate 1-phosphotransferase (EC 2.7.1.11), encoded by UL82_RS03985.
Subsystem: sedoheptulose bisphosphate bypass

- ATP + Formate + GAR -> ADP + Phosphate + H+ + N-Formyl-GAR in the cytosol. glycinamide ribonucleotide transformylase (EC 2.1.2.-), encoded by UL82_RS09145.
Subsystem: superpathway of purine nucleotides de novo biosynthesis II

- NADP + D-glucose-6-phosphate <-> NADPH + H+ + 6-phospho-D-glucono-1-5-lactone in the cytosol. D-glucose-6-phosphate:NADP+ 1-oxidoreductase (EC 1.1.1.363, 1.1.1.49), encoded by UL82_RS05375.
Subsystem: pentose phosphate pathway (oxidative branch) I

- ATP + CoA + octadecenoate -> PPi + AMP + Octadecenoyl-CoA in the cytosol. fatty-acid--CoA ligase (octadecenoate), encoded by UL82_RS03610 and UL82_RS00725 and UL82_RS05275 and UL82_RS01150.
Subsystem: Fatty acid activation

- NAD + 2-Isopropylmalate -> NADH + CO2 + 4MOP in the cytosol. 3-isopropylmalate dehydrogenase, no gene assigned.
Subsystem: Valine, leucine, and isoleucine metabolism

- 8 H2O + 16 NADP + 7 CO2 + 7 ACP + Octadecanoyl-ACP -> 16 NADPH + 15 H+ + Acetoacetyl-ACP + 7 Malonyl-acyl-carrierprotein- in the cytosol. Fatty acid biosynthesis (n-C18:0), no gene assigned.
- 15 NADPH + Acetyl-CoA + 22 H+ + 8 Malonyl-CoA -> 7 H2O + 15 NADP + 9 CoA + 8 CO2 + octadecenoate in the cytosol. b-ketoacyl synthetase (n-C18:1), no gene assigned.
Subsystem: Fatty acid synthesis

- NADPH + NH3 + 2 H+ + tetrahydrodipicolinate -> NADP + meso-2,6-Diaminopimelate in the cytosol. diaminopimelate dehydrogenase, no gene assigned.
Subsystem: Threonine and Lysine Metabolism

- Pyruvate + L-Aspartate4-semialdehyde -> 2 H2O + H+ + Dihydrodipicolinate in the cytosol. L-Aspartate-4-semialdehyde hydro-lyase (adding pyruvate and cyclizing) (EC 4.2.1.52), no gene assigned.
Subsystem: L-lysine biosynthesis I

- NAD + CoA + 3MOP -> NADH + CO2 + 2-Methylbutyryl-CoA in the cytosol. (S)-3-methyl-2-oxopentanoate:NAD+ 2-oxidoreductase (CoA-methylbutanoylating) (EC 1.2.1.-, 1.2.1.25), no gene assigned.
Subsystem: L-isoleucine degradation I

- NAD + CoA + 4MOP -> NADH + CO2 + Isovaleryl-CoA in the cytosol. 4-methyl-2-oxopentanoate:NAD+ oxidoreductase (CoA-mehtylpropanoylating) (EC 1.2.1.25), no gene assigned.
Subsystem: L-leucine degradation I

- UDP-N-acetyl-D-mannosamine + Undecaprenyl diphospho N-acetyl-glucosamine -> UDP + N-Acetyl-beta-D-mannosaminyl-1,4-N-acetyl-D- glucosaminyldiphosphoundecaprenol in the cytosol. UDP-N-acetyl-D-mannosamine:N-acetyl-beta-D-glucosaminyldiphosphoundecaprenol beta-1,4-N-acetylmannosaminyltransferase (EC 2.4.1.187), no gene assigned.
Subsystem: poly(ribitol phosphate) wall teichoic acid biosynthesis I (B. subtilis)

- NH3 + Pyruvate + FADH2 -> H2O + FAD + H+ + D-Alanine in the cytosol. D-Amino acid dehydrogenase (EC 1.4.99.1), no gene assigned.
Subsystem: Alanine and Aspartate Metabolism

- NH3 + H+ + 2-Oxobutyrate + H2S -> H2O + Homocysteine in the cytosol. L-homocysteine hydrogen-sulfide-lyase (deaminating; 2-oxobutanoate-forming) (EC 4.4.1.2), no gene assigned.
Subsystem: Sulfur metabolism